Valine, leucine and isoleucine degradation in an organism or community that the file does not name
Subsystem of Unified Creole Potato Metabolic Model (oquinterol/GEMs-Phureja-Creole), a genome-scale metabolic model of an organism or community that the file does not name. It holds 9 reactions and 13 genes.
The model file names no subsystems; reactions are grouped by the subsystem or pathway that their identifiers have in BiGG, VMH, KEGG or MetaCyc, so a group may be only a fragment of its pathway.

1. Branched-chain-amino-acid aminotransferase, EC 2.6.1.42
   2-Oxoglutarate + L-Isoleucine <=> L-Glutamate + 3MOP  (cytosol)
   Genes: g112444.t1 or g114325.t1 or g188715.t1 or g22991.t1 or g33525.t1 or g33527.t1 or g33528.t1 or g35373.t1 or g36663.t1 or g66751.t1 or g66753.t1 or g68407.t1 or g68417.t1

2. BRANCHED-CHAINAMINOTRANSFERLEU-RXN, EC 2.6.1.42, 2.6.1.6, 2.6.1.67
   2-Oxoglutarate + L-Leucine <=> L-Glutamate + 4MOP  (cytosol)
   Genes: g112444.t1 or g114325.t1 or g188715.t1 or g22991.t1 or g33525.t1 or g33527.t1 or g33528.t1 or g35373.t1 or g36663.t1 or g66751.t1 or g66753.t1 or g68407.t1 or g68417.t1

3. L-Valine:2-oxoglutarate aminotransferase, EC 2.6.1.42, 2.6.1.6
   2-Oxoglutarate + L-Valine <=> L-Glutamate + 3-Methyl-2-oxobutanoate  (cytosol)
   Genes: g112444.t1 or g114325.t1 or g188715.t1 or g22991.t1 or g33525.t1 or g33527.t1 or g33528.t1 or g35373.t1 or g36663.t1 or g66751.t1 or g66753.t1 or g68407.t1 or g68417.t1

4. Branched-chain-amino-acid aminotransferase, EC 2.6.1.42
   2-Oxoglutarate + L-Isoleucine <=> L-Glutamate + 3MOP  (d0)
   Genes: g112444.t1 or g114325.t1 or g188715.t1 or g22991.t1 or g33525.t1 or g33527.t1 or g33528.t1 or g35373.t1 or g36663.t1 or g66751.t1 or g66753.t1 or g68407.t1 or g68417.t1

5. BRANCHED-CHAINAMINOTRANSFERLEU-RXN, EC 2.6.1.42, 2.6.1.6, 2.6.1.67
   2-Oxoglutarate + L-Leucine <=> L-Glutamate + 4MOP  (d0)
   Genes: g112444.t1 or g114325.t1 or g188715.t1 or g22991.t1 or g33525.t1 or g33527.t1 or g33528.t1 or g35373.t1 or g36663.t1 or g66751.t1 or g66753.t1 or g68407.t1 or g68417.t1

6. L-Valine:2-oxoglutarate aminotransferase, EC 2.6.1.42, 2.6.1.6
   2-Oxoglutarate + L-Valine <=> L-Glutamate + 3-Methyl-2-oxobutanoate  (d0)
   Genes: g112444.t1 or g114325.t1 or g188715.t1 or g22991.t1 or g33525.t1 or g33527.t1 or g33528.t1 or g35373.t1 or g36663.t1 or g66751.t1 or g66753.t1 or g68407.t1 or g68417.t1

7. Branched-chain-amino-acid aminotransferase, EC 2.6.1.42
   2-Oxoglutarate + L-Isoleucine <=> L-Glutamate + 3MOP  (m0)
   Genes: g112444.t1 or g114325.t1 or g188715.t1 or g22991.t1 or g33525.t1 or g33527.t1 or g33528.t1 or g35373.t1 or g36663.t1 or g66751.t1 or g66753.t1 or g68407.t1 or g68417.t1

8. BRANCHED-CHAINAMINOTRANSFERLEU-RXN, EC 2.6.1.42, 2.6.1.6, 2.6.1.67
   2-Oxoglutarate + L-Leucine <=> L-Glutamate + 4MOP  (m0)
   Genes: g112444.t1 or g114325.t1 or g188715.t1 or g22991.t1 or g33525.t1 or g33527.t1 or g33528.t1 or g35373.t1 or g36663.t1 or g66751.t1 or g66753.t1 or g68407.t1 or g68417.t1

9. L-Valine:2-oxoglutarate aminotransferase, EC 2.6.1.42, 2.6.1.6
   2-Oxoglutarate + L-Valine <=> L-Glutamate + 3-Methyl-2-oxobutanoate  (m0)
   Genes: g112444.t1 or g114325.t1 or g188715.t1 or g22991.t1 or g33525.t1 or g33527.t1 or g33528.t1 or g35373.t1 or g36663.t1 or g66751.t1 or g66753.t1 or g68407.t1 or g68417.t1